AGORA2 Escherichia coli B799: Citric acid cycle
Organism: Escherichia coli B799
26 reactions and 38 genes.

1. aconitase (half-reaction A, Citrate hydro-lyase) (ACONTa), EC 4.2.1.3
   Citrate <=> cis-Aconitate + H2O  (cytosol)
   Genes: ESTG_RS04095 or (ESTG_RS06480 and ESTG_RS06480)

2. aconitase (half-reaction B, Isocitrate hydro-lyase) (ACONTb), EC 4.2.1.3
   cis-Aconitate + H2O <=> Isocitrate  (cytosol)
   Genes: ESTG_RS04095 or (ESTG_RS06480 and ESTG_RS06480)

3. isocitrate dehydrogenase NAD irreversible (ICDHxi)
   Isocitrate + NAD+ => 2-Oxoglutarate + CO2 + NADH  (cytosol)

4. 2-oxoglutarate dehydrogenase (r0163c), EC 1.2.4.2
   2-Oxoglutarate + H+ + Thiamine diphosphate => 3-Carboxy-1-hydroxypropyl-ThPP + CO2  (cytosol)
   Genes: 550682.3.3251_11.peg or 550682.3.3252_12.peg or 550682.3.4466_13.peg

5. 3-Carboxy-1-hydroxypropyl-ThPP:lipoamide (3CARLPDH), EC 1.2.4.2
   3-Carboxy-1-hydroxypropyl-ThPP + lipoamide <=> S-Succinyldihydrolipoamide + Thiamine diphosphate  (cytosol)
   Genes: 550682.3.3251_11.peg or 550682.3.3252_12.peg or 550682.3.4466_13.peg

6. Isocitrate Dehydrogenase (NADP) (ICDHy), EC 1.1.1.42
   Isocitrate + NADP+ => 2-Oxoglutarate + CO2 + NADPH  (cytosol)
   Genes: 550682.3.3764_7.peg

7. Isocitrate lyase (ICL), EC 4.1.3.1
   Isocitrate => glyoxylate + Succinate  (cytosol)
   Genes: 550682.3.2900_41.peg

8. succinate dehydrogenase (SUCD1i)
   FAD + Succinate => FADH2 + Fumarate  (cytosol)

9. fumarate reductase (FRD2), EC 1.3.99.1
   Fumarate + Menaquinol 8 => Menaquinone 8 + Succinate  (cytosol)
   Genes: 550682.3.4108_26.peg or 550682.3.4109_24.peg

10. Malate dehydrogenase (menaquinone 8 as acceptor) (MDH3), EC 1.1.5.4
   L-malate + Menaquinone 8 => Menaquinol 8 + Oxaloacetate  (cytosol)
   Genes: 550682.3.762_40.peg

11. Malate Dehydrogenase (MDH), EC 1.1.1.299, 1.1.1.37
   L-malate + NAD+ <=> H+ + NADH + Oxaloacetate  (cytosol)
   Genes: 550682.3.2087_38.peg or 550682.3.3323_38.peg

12. ITP oxaloacetate carboxy lyase adding ITP phosphoenolpyruvate forming, irreversible (OAACLi)
   ITP(3-) + Oxaloacetate => CO2 + IDP(3-) + Phosphoenolpyruvate  (cytosol)
   Genes: ESTG_RS13410

13. Oxaloacetate synthase, reversible (OAASr), EC 2.3.3.1, 2.3.3.3, 4.1.3.7
   Citrate + CoA + H+ <=> Acetyl-CoA + H2O + Oxaloacetate  (cytosol)
   Genes: 550682.3.3244.peg

14. phosphoenolpyruvate carboxykinase (PPCK), EC 4.1.1.49
   ATP + Oxaloacetate => ADP + CO2 + Phosphoenolpyruvate  (cytosol)
   Genes: ESTG_RS14620

15. succinate dehydrogenase (irreversible) (menaquinone8) (SUCDimq)
   Menaquinone 8 + Succinate => Fumarate + Menaquinol 8  (cytosol)
   Genes: 550682.3.3247_29.peg or 550682.3.3248_33.peg

16. fumarate reductase (FRD3), EC 1.3.99.1
   2-Demethylmenaquinol 8 + Fumarate => 2-Demethylmenaquinone 8 + Succinate  (cytosol)
   Genes: 550682.3.4108_26.peg or 550682.3.4109_24.peg

17. succinate dehydrogenase (irreversible) (SUCDi), EC 1.3.5.2
   Ubiquinone-8 + Succinate => Fumarate + Ubiquinol-8  (cytosol)
   Genes: 550682.3.3247_29.peg or 550682.3.3248_33.peg

18. fumarate reductase (FRD7), EC 1.3.99.1
   Fumarate + Ubiquinol-8 => Ubiquinone-8 + Succinate  (cytosol)

19. succinyl-CoA synthetase (ADP-forming) (SUCOAS), EC 6.2.1.5
   ATP + CoA + Succinate <=> ADP + phosphate + Succinyl-CoA  (cytosol)
   Genes: 550682.3.3253_21.peg or 550682.3.3254_20.peg

20. succinyl-CoA:enzyme N6-(dihydrolipoyl)lysine S-succinyltransferase, irreversible (r0556ci)
   dihydrolipoamide + Succinyl-CoA => S-Succinyldihydrolipoamide + CoA  (cytosol)
   Genes: 550682.3.3251_11.peg or 550682.3.3252_12.peg or 550682.3.4466_13.peg

21. Fumarase (FUM), EC 4.2.1.2
   Fumarate + H2O <=> L-malate  (cytosol)
   Genes: 550682.3.3020_34.peg or 550682.3.4092_36.peg or 550682.3.71_36.peg or 550682.3.72_34.peg

22. (S)-Malate:FAD oxidoreductase, irreversible (MALFADOi)
   FAD + L-malate => FADH2 + Oxaloacetate  (cytosol)
   Genes: ESTG_RS21505 or WP_000758074.1

23. Malate dehydrogenase (ubiquinone 8 as acceptor) (MDH2), EC 1.1.5.4
   L-malate + Ubiquinone-8 => Oxaloacetate + Ubiquinol-8  (cytosol)
   Genes: 550682.3.762_40.peg

24. malic enzyme (NAD) (ME1), EC 1.1.1.38
   L-malate + NAD+ => CO2 + NADH + Pyruvate  (cytosol)
   Genes: WP_000433475.1 or ESTG_RS01315

25. Citrate Lyase (CITL), EC 4.1.3.6
   Citrate => Acetate + Oxaloacetate  (cytosol)
   Genes: ESTG_RS10290 or ESTG_RS10295 or ESTG_RS10285

26. succinate dehyrdogenase (SUCD4), EC 1.3.99.1
   FADH2 + Ubiquinone-8 <=> FAD + Ubiquinol-8  (cytosol)
   Genes: ((ESTG_RS09820 or ESTG_RS05770) and (ESTG_RS05515 or ESTG_RS09825 or WP_000775540.1 or ESTG_RS05765)) or ESTG_RS09835 or ESTG_RS09830